One subsystem of Generic genome-scale metabolic model of Homo sapiens (saracardoso/Metabolic_Models), a genome-scale metabolic model of Homo sapiens: 131 reactions and 7 genes.

1. HMR_2780, EC 2.3.1.7
   CoA + O-acetylcarnitine <=> acetyl-CoA + L-carnitine  (endoplasmic reticulum)
   Genes: CRAT
   Evidence: PMID 14598172, 2351134, 6361812, 8132483

2. HMR_2778
   L-carnitine [cytosol] + O-acetylcarnitine [endoplasmic reticulum] <=> L-carnitine [endoplasmic reticulum] + O-acetylcarnitine [cytosol]
   Genes: SLC22A5
   Evidence: PMID 14598172, 18406340, 6361812, 8132483, 1735445, 1988962, 2351134, 2355017, 7892212

3. HMR_2783
   L-carnitine [cytosol] + malonyl-carnitin [endoplasmic reticulum] <=> L-carnitine [endoplasmic reticulum] + malonyl-carnitin [cytosol]
   Genes: SLC25A20 or SLC25A29
   Evidence: PMID 14598172, 18406340, 6361812, 8132483, 1735445, 1988962, 2351134, 2355017, 7892212

4. HMR_2785, EC 2.3.1.7
   CoA + malonyl-carnitin <=> L-carnitine + malonyl-CoA  (endoplasmic reticulum)
   Genes: CRAT
   Evidence: PMID 1735445, 1988962, 2355017, 6361812, 7892212

5. HMR_2787
   dodecanoylcarnitine [endoplasmic reticulum] + L-carnitine [cytosol] <=> dodecanoylcarnitine [cytosol] + L-carnitine [endoplasmic reticulum]
   Genes: SLC22A5

6. HMR_2788, EC 2.3.1.7
   CoA + dodecanoylcarnitine <=> lauroyl-CoA + L-carnitine  (endoplasmic reticulum)
   Genes: CRAT

7. HMR_2789
   L-carnitine [cytosol] + tridecanoylcarnitine [endoplasmic reticulum] <=> L-carnitine [endoplasmic reticulum] + tridecanoylcarnitine [cytosol]
   Genes: SLC22A5

8. HMR_2790, EC 2.3.1.7
   CoA + tridecanoylcarnitine <=> L-carnitine + tridecanoyl-CoA  (endoplasmic reticulum)
   Genes: CRAT

9. HMR_2791
   L-carnitine [cytosol] + tetradecanoylcarnitine [endoplasmic reticulum] <=> L-carnitine [endoplasmic reticulum] + tetradecanoylcarnitine [cytosol]
   Genes: SLC22A5

10. HMR_2792, EC 2.3.1.7
   CoA + tetradecanoylcarnitine <=> L-carnitine + myristoyl-CoA  (endoplasmic reticulum)
   Genes: CRAT

11. HMR_2793
   L-carnitine [cytosol] + tetradecenoylcarnitine(5) [endoplasmic reticulum] <=> L-carnitine [endoplasmic reticulum] + tetradecenoylcarnitine(5) [cytosol]
   Genes: SLC22A5

12. HMR_2794, EC 2.3.1.7
   (9E)-tetradecenoyl-CoA + L-carnitine <=> CoA + tetradecenoylcarnitine(5)  (endoplasmic reticulum)
   Genes: CRAT

13. HMR_2795
   L-carnitine [cytosol] + tetradecenoylcarnitine(7) [endoplasmic reticulum] <=> L-carnitine [endoplasmic reticulum] + tetradecenoylcarnitine(7) [cytosol]
   Genes: SLC22A5

14. HMR_2796, EC 2.3.1.7
   (7Z)-tetradecenoyl-CoA + L-carnitine <=> CoA + tetradecenoylcarnitine(7)  (endoplasmic reticulum)
   Genes: CRAT

15. HMR_2797
   L-carnitine [cytosol] + tetradecenoylcarnitine(9) [endoplasmic reticulum] <=> L-carnitine [endoplasmic reticulum] + tetradecenoylcarnitine(9) [cytosol]
   Genes: SLC22A5

16. HMR_2798, EC 2.3.1.7
   5-tetradecenoyl-CoA + L-carnitine <=> CoA + tetradecenoylcarnitine(9)  (endoplasmic reticulum)
   Genes: CRAT

17. HMR_2799
   L-carnitine [cytosol] + pentadecanoylcarnitine [endoplasmic reticulum] <=> L-carnitine [endoplasmic reticulum] + pentadecanoylcarnitine [cytosol]
   Genes: SLC22A5

18. HMR_2800, EC 2.3.1.7
   CoA + pentadecanoylcarnitine <=> L-carnitine + pentadecanoyl-CoA  (endoplasmic reticulum)
   Genes: CRAT

19. HMR_2801
   L-carnitine [cytosol] + L-palmitoylcarnitine [endoplasmic reticulum] <=> L-carnitine [endoplasmic reticulum] + L-palmitoylcarnitine [cytosol]
   Genes: SLC22A5
   Evidence: PMID 14598172, 18406340, 6361812, 8132483, 1735445, 1988962, 2351134, 2355017, 7892212, 9399886

20. HMR_2803, EC 2.3.1.7
   CoA + L-palmitoylcarnitine <=> L-carnitine + palmitoyl-CoA  (endoplasmic reticulum)
   Genes: CRAT
   Evidence: PMID 1735445, 1988962, 2355017, 6361812, 7892212, 7711730

21. HMR_2805
   hexadecenoylcarnitine(9) [endoplasmic reticulum] + L-carnitine [cytosol] <=> hexadecenoylcarnitine(9) [cytosol] + L-carnitine [endoplasmic reticulum]
   Genes: SLC22A5

22. HMR_2806, EC 2.3.1.7
   7-hexadecenoyl-CoA + L-carnitine <=> CoA + hexadecenoylcarnitine(9)  (endoplasmic reticulum)
   Genes: CRAT

23. HMR_2807
   L-carnitine [cytosol] + palmitoleoyl-carnitine [endoplasmic reticulum] <=> L-carnitine [endoplasmic reticulum] + palmitoleoyl-carnitine [cytosol]
   Genes: SLC22A5
   Evidence: PMID 14598172, 18406340, 6361812, 8132483, 1735445, 1988962, 2351134, 2355017, 7892212

24. HMR_2809, EC 2.3.1.7
   CoA + palmitoleoyl-carnitine <=> L-carnitine + palmitoleoyl-CoA  (endoplasmic reticulum)
   Genes: CRAT
   Evidence: PMID 1735445, 1988962, 2355017, 6361812, 7892212

25. HMR_2811
   heptadecanoylcarnitine [endoplasmic reticulum] + L-carnitine [cytosol] <=> heptadecanoylcarnitine [cytosol] + L-carnitine [endoplasmic reticulum]
   Genes: SLC22A5

26. HMR_2812, EC 2.3.1.7
   CoA + heptadecanoylcarnitine <=> heptadecanoyl-CoA + L-carnitine  (endoplasmic reticulum)
   Genes: CRAT

27. HMR_2813
   heptadecenoylcarnitine(7) [endoplasmic reticulum] + L-carnitine [cytosol] <=> heptadecenoylcarnitine(7) [cytosol] + L-carnitine [endoplasmic reticulum]
   Genes: SLC22A5

28. HMR_2814, EC 2.3.1.7
   (10Z)-heptadecenoyl-CoA + L-carnitine <=> CoA + heptadecenoylcarnitine(7)  (endoplasmic reticulum)
   Genes: CRAT

29. HMR_2815
   heptadecenoylcarnitine(8) [endoplasmic reticulum] + L-carnitine [cytosol] <=> heptadecenoylcarnitine(8) [cytosol] + L-carnitine [endoplasmic reticulum]
   Genes: SLC22A5

30. HMR_2816, EC 2.3.1.7
   9-heptadecenoyl-CoA + L-carnitine <=> CoA + heptadecenoylcarnitine(8)  (endoplasmic reticulum)
   Genes: CRAT

31. HMR 2817
   L-carnitine [cytosol] + stearoylcarnitine [endoplasmic reticulum] <=> L-carnitine [endoplasmic reticulum] + stearoylcarnitine [cytosol]
   Genes: SLC22A5

32. Carnitine O-Acetyltransferase, EC 2.3.1.7
   CoA + stearoylcarnitine <=> L-carnitine + stearoyl-CoA  (endoplasmic reticulum)
   Genes: CRAT

33. HMR 2821
   L-carnitine [cytosol] + octadecenoylcarnitine(5) [endoplasmic reticulum] <=> L-carnitine [endoplasmic reticulum] + octadecenoylcarnitine(5) [cytosol]
   Genes: SLC22A5

34. HMR_2822, EC 2.3.1.7
   (13Z)-octadecenoyl-CoA + L-carnitine <=> CoA + octadecenoylcarnitine(5)  (endoplasmic reticulum)
   Genes: CRAT

35. HMR_2823
   L-carnitine [cytosol] + octadecenoylcarnitine(7) [endoplasmic reticulum] <=> L-carnitine [endoplasmic reticulum] + octadecenoylcarnitine(7) [cytosol]
   Genes: SLC22A5

36. HMR_2824, EC 2.3.1.7
   CoA + octadecenoylcarnitine(7) <=> cis-vaccenoyl-CoA + L-carnitine  (endoplasmic reticulum)
   Genes: CRAT

37. HMR_2825
   L-carnitine [endoplasmic reticulum] + L-oleoylcarnitine [cytosol] => L-carnitine [cytosol] + L-oleoylcarnitine [endoplasmic reticulum]
   Genes: SLC22A5
   Evidence: PMID 14598172, 18406340, 6361812, 8132483, 1735445, 1988962, 2351134, 2355017, 7892212

38. HMR_2831
   L-carnitine [cytosol] + octadecenoylcarnitine(11) [endoplasmic reticulum] <=> L-carnitine [endoplasmic reticulum] + octadecenoylcarnitine(11) [cytosol]
   Genes: SLC22A5

39. Carnitine O-Acetyltransferase, EC 2.3.1.7
   CoA + L-oleoylcarnitine <=> L-carnitine + oleoyl-CoA  (endoplasmic reticulum)
   Genes: CRAT
   Evidence: PMID 1735445, 1988962, 2355017, 6361812, 7892212

40. HMR_2829
   (9E)-octadecenoylcarnitine [cytosol] + L-carnitine [endoplasmic reticulum] => (9E)-octadecenoylcarnitine [endoplasmic reticulum] + L-carnitine [cytosol]
   Genes: SLC22A5

41. HMR_2830, EC 2.3.1.7
   (9E)-octadecenoylcarnitine + CoA => (9E)-octadecenoyl-CoA + L-carnitine  (endoplasmic reticulum)
   Genes: CRAT

42. HMR_2832, EC 2.3.1.7
   (7Z)-octadecenoyl-CoA + L-carnitine <=> CoA + octadecenoylcarnitine(11)  (endoplasmic reticulum)
   Genes: CRAT

43. HMR_2833
   (6Z,9Z)-octadecadienoylcarnitine [cytosol] + L-carnitine [endoplasmic reticulum] => (6Z,9Z)-octadecadienoylcarnitine [endoplasmic reticulum] + L-carnitine [cytosol]
   Genes: SLC22A5

44. HMR_2834, EC 2.3.1.7
   (6Z,9Z)-octadecadienoylcarnitine + CoA => (6Z,9Z)-octadecadienoyl-CoA + L-carnitine  (endoplasmic reticulum)
   Genes: CRAT

45. HMR_2835
   L-carnitine [cytosol] + nonadecanoylcarnitine [endoplasmic reticulum] <=> L-carnitine [endoplasmic reticulum] + nonadecanoylcarnitine [cytosol]
   Genes: SLC22A5

46. HMR_2836, EC 2.3.1.7
   CoA + nonadecanoylcarnitine <=> L-carnitine + nonadecanoyl-CoA  (endoplasmic reticulum)
   Genes: CRAT

47. HMR_2837
   eicosanoylcarnitine [endoplasmic reticulum] + L-carnitine [cytosol] <=> eicosanoylcarnitine [cytosol] + L-carnitine [endoplasmic reticulum]
   Genes: SLC22A5

48. HMR_2838, EC 2.3.1.7
   CoA + eicosanoylcarnitine <=> eicosanoyl-CoA + L-carnitine  (endoplasmic reticulum)
   Genes: CRAT

49. HMR_2839
   eicosenoylcarnitine(9) [endoplasmic reticulum] + L-carnitine [cytosol] <=> eicosenoylcarnitine(9) [cytosol] + L-carnitine [endoplasmic reticulum]
   Genes: SLC22A5

50. HMR_2840, EC 2.3.1.7
   (11Z)-eicosenoyl-CoA + L-carnitine <=> CoA + eicosenoylcarnitine(9)  (endoplasmic reticulum)
   Genes: CRAT

51. HMR_2841
   eicosenoylcarnitine(11) [endoplasmic reticulum] + L-carnitine [cytosol] <=> eicosenoylcarnitine(11) [cytosol] + L-carnitine [endoplasmic reticulum]
   Genes: SLC22A5

52. HMR_2842, EC 2.3.1.7
   9-eicosenoyl-CoA + L-carnitine <=> CoA + eicosenoylcarnitine(11)  (endoplasmic reticulum)
   Genes: CRAT

53. HMR_2843
   eicosenoylcarnitine(7) [endoplasmic reticulum] + L-carnitine [cytosol] <=> eicosenoylcarnitine(7) [cytosol] + L-carnitine [endoplasmic reticulum]
   Genes: SLC22A5

54. HMR_2844, EC 2.3.1.7
   (13Z)-eicosenoyl-CoA + L-carnitine <=> CoA + eicosenoylcarnitine(7)  (endoplasmic reticulum)
   Genes: CRAT

55. HMR_2845
   (8Z,11Z)-eicosadienoylcarnitine [cytosol] + L-carnitine [endoplasmic reticulum] <=> (8Z,11Z)-eicosadienoylcarnitine [endoplasmic reticulum] + L-carnitine [cytosol]
   Genes: SLC22A5

56. HMR_2846, EC 2.3.1.7
   (8Z,11Z)-eicosadienoyl-CoA + L-carnitine <=> (8Z,11Z)-eicosadienoylcarnitine + CoA  (endoplasmic reticulum)
   Genes: CRAT

57. HMR_2847
   (5Z,8Z,11Z)-eicosatrienoylcarnitine [cytosol] + L-carnitine [endoplasmic reticulum] <=> (5Z,8Z,11Z)-eicosatrienoylcarnitine [endoplasmic reticulum] + L-carnitine [cytosol]
   Genes: SLC22A5

58. HMR_2848, EC 2.3.1.7
   (5Z,8Z,11Z)-eicosatrienoyl-CoA + L-carnitine <=> (5Z,8Z,11Z)-eicosatrienoylcarnitine + CoA  (endoplasmic reticulum)
   Genes: CRAT

59. HMR_2849
   heneicosanoylcarnitine [endoplasmic reticulum] + L-carnitine [cytosol] <=> heneicosanoylcarnitine [cytosol] + L-carnitine [endoplasmic reticulum]
   Genes: SLC22A5

60. HMR_2850, EC 2.3.1.7
   CoA + heneicosanoylcarnitine <=> heneicosanoyl-CoA + L-carnitine  (endoplasmic reticulum)
   Genes: CRAT

61. HMR 2851
   docosanoylcarnitine [endoplasmic reticulum] + L-carnitine [cytosol] <=> docosanoylcarnitine [cytosol] + L-carnitine [endoplasmic reticulum]
   Genes: SLC22A5

62. Carnitine O-Acetyltransferase, EC 2.3.1.7
   CoA + docosanoylcarnitine <=> docosanoyl-CoA + L-carnitine  (endoplasmic reticulum)
   Genes: CRAT

63. HMR_2853
   docosenoylcarnitine [endoplasmic reticulum] + L-carnitine [cytosol] <=> docosenoylcarnitine [cytosol] + L-carnitine [endoplasmic reticulum]
   Genes: SLC22A5

64. HMR_2854, EC 2.3.1.7
   (13Z)-docosenoyl-CoA + L-carnitine <=> CoA + docosenoylcarnitine  (endoplasmic reticulum)
   Genes: CRAT

65. HMR_2855
   docosenoylcarnitine(11) [endoplasmic reticulum] + L-carnitine [cytosol] <=> docosenoylcarnitine(11) [cytosol] + L-carnitine [endoplasmic reticulum]
   Genes: SLC22A5

66. HMR_2856, EC 2.3.1.7
   (11Z)-docosenoyl-CoA + L-carnitine <=> CoA + docosenoylcarnitine(11)  (endoplasmic reticulum)
   Genes: CRAT

67. HMR 2857
   L-carnitine [cytosol] + octadecatrienoylcarnitine [endoplasmic reticulum] <=> L-carnitine [endoplasmic reticulum] + octadecatrienoylcarnitine [cytosol]
   Genes: SLC22A5

68. Carnitine O-Acetyltransferase, EC 2.3.1.7
   CoA + octadecatrienoylcarnitine <=> L-carnitine + linolenoyl-CoA  (endoplasmic reticulum)
   Genes: CRAT

69. HMR 2861
   (6Z,9Z,12Z,15Z)-octadecatetraenoylcarnitine [cytosol] + L-carnitine [endoplasmic reticulum] <=> (6Z,9Z,12Z,15Z)-octadecatetraenoylcarnitine [endoplasmic reticulum] + L-carnitine [cytosol]
   Genes: SLC22A5

70. Carnitine O-Acetyltransferase, EC 2.3.1.7
   (6Z,9Z,12Z,15Z)-octadecatetraenoyl-CoA + L-carnitine <=> (6Z,9Z,12Z,15Z)-octadecatetraenoylcarnitine + CoA  (endoplasmic reticulum)
   Genes: CRAT

71. HMR_2863
   (8Z,11Z,14Z,17Z)-eicosatetraenoylcarnitine [cytosol] + L-carnitine [endoplasmic reticulum] <=> (8Z,11Z,14Z,17Z)-eicosatetraenoylcarnitine [endoplasmic reticulum] + L-carnitine [cytosol]
   Genes: SLC22A5

72. HMR_2864, EC 2.3.1.7
   (8Z,11Z,14Z,17Z)-eicosatetraenoyl-CoA + L-carnitine <=> (8Z,11Z,14Z,17Z)-eicosatetraenoylcarnitine + CoA  (endoplasmic reticulum)
   Genes: CRAT

73. HMR 2865
   (5Z,8Z,11Z,14Z,17Z)-eicosapentaenoylcarnitine [cytosol] + L-carnitine [endoplasmic reticulum] <=> (5Z,8Z,11Z,14Z,17Z)-eicosapentaenoylcarnitine [endoplasmic reticulum] + L-carnitine [cytosol]
   Genes: SLC22A5

74. Carnitine O-Acetyltransferase, EC 2.3.1.7
   (5Z,8Z,11Z,14Z,17Z)-eicosapentaenoyl-CoA + L-carnitine <=> (5Z,8Z,11Z,14Z,17Z)-eicosapentaenoylcarnitine + CoA  (endoplasmic reticulum)
   Genes: CRAT

75. HMR_2867
   (7Z,10Z,13Z,16Z,19Z)-docosapentaenoylcarnitine [cytosol] + L-carnitine [endoplasmic reticulum] <=> (7Z,10Z,13Z,16Z,19Z)-docosapentaenoylcarnitine [endoplasmic reticulum] + L-carnitine [cytosol]
   Genes: SLC22A5

76. HMR_2868, EC 2.3.1.7
   (7Z,10Z,13Z,16Z,19Z)-docosapentaenoyl-CoA + L-carnitine <=> (7Z,10Z,13Z,16Z,19Z)-docosapentaenoylcarnitine + CoA  (endoplasmic reticulum)
   Genes: CRAT

77. HMR_2869
   docosahexaenoylcarnitine [endoplasmic reticulum] + L-carnitine [cytosol] <=> docosahexaenoylcarnitine [cytosol] + L-carnitine [endoplasmic reticulum]
   Genes: SLC22A5

78. HMR_2870, EC 2.3.1.7
   (4Z,7Z,10Z,13Z,16Z,19Z)-docosahexaenoyl-CoA + L-carnitine <=> CoA + docosahexaenoylcarnitine  (endoplasmic reticulum)
   Genes: CRAT

79. HMR_2871
   (11Z,14Z,17Z)-eicosatrienoylcarnitine [cytosol] + L-carnitine [endoplasmic reticulum] <=> (11Z,14Z,17Z)-eicosatrienoylcarnitine [endoplasmic reticulum] + L-carnitine [cytosol]
   Genes: SLC22A5

80. HMR_2872, EC 2.3.1.7
   (11Z,14Z,17Z)-eicosatrienoyl-CoA + L-carnitine <=> (11Z,14Z,17Z)-eicosatrienoylcarnitine + CoA  (endoplasmic reticulum)
   Genes: CRAT

81. HMR_2873
   13,16,19-docosatrienoylcarnitine [cytosol] + L-carnitine [endoplasmic reticulum] <=> 13,16,19-docosatrienoylcarnitine [endoplasmic reticulum] + L-carnitine [cytosol]
   Genes: SLC22A5

82. HMR_2874, EC 2.3.1.7
   13,16,19-docosatrienoyl-CoA + L-carnitine <=> 13,16,19-docosatrienoylcarnitine + CoA  (endoplasmic reticulum)
   Genes: CRAT

83. HMR_2875
   10,13,16,19-docosatetraenoylcarnitine [cytosol] + L-carnitine [endoplasmic reticulum] <=> 10,13,16,19-docosatetraenoylcarnitine [endoplasmic reticulum] + L-carnitine [cytosol]
   Genes: SLC22A5

84. HMR_2876, EC 2.3.1.7
   10,13,16,19-docosatetraenoyl-CoA + L-carnitine <=> 10,13,16,19-docosatetraenoylcarnitine + CoA  (endoplasmic reticulum)
   Genes: CRAT

85. HMR_2878
   12,15,18,21-tetracosatetraenoylcarnitine [cytosol] + L-carnitine [endoplasmic reticulum] <=> 12,15,18,21-tetracosatetraenoylcarnitine [endoplasmic reticulum] + L-carnitine [cytosol]
   Genes: SLC22A5

86. HMR_2879, EC 2.3.1.7
   12,15,18,21-tetracosatetraenoyl-CoA + L-carnitine <=> 12,15,18,21-tetracosatetraenoylcarnitine + CoA  (endoplasmic reticulum)
   Genes: CRAT

87. HMR_2880
   L-carnitine [cytosol] + linoleic-carnitine [endoplasmic reticulum] <=> L-carnitine [endoplasmic reticulum] + linoleic-carnitine [cytosol]
   Genes: SLC22A5

88. HMR_2882, EC 2.3.1.7
   CoA + linoleic-carnitine <=> L-carnitine + linoleoyl-CoA  (endoplasmic reticulum)
   Genes: CRAT

89. HMR 2884
   gamma-linolenoylcarnitine [endoplasmic reticulum] + L-carnitine [cytosol] <=> gamma-linolenoylcarnitine [cytosol] + L-carnitine [endoplasmic reticulum]
   Genes: SLC22A5

90. Carnitine O-Acetyltransferase, EC 2.3.1.7
   CoA + gamma-linolenoylcarnitine <=> gamma-linolenoyl-CoA + L-carnitine  (endoplasmic reticulum)
   Genes: CRAT

91. HMR 2888
   eicosatrienoylcarnitine [endoplasmic reticulum] + L-carnitine [cytosol] <=> eicosatrienoylcarnitine [cytosol] + L-carnitine [endoplasmic reticulum]
   Genes: SLC22A5

92. Carnitine O-Acetyltransferase, EC 2.3.1.7
   CoA + eicosatrienoylcarnitine <=> dihomo-gamma-linolenoyl-CoA + L-carnitine  (endoplasmic reticulum)
   Genes: CRAT

93. HMR_2892
   arachidonyl-carnitine [endoplasmic reticulum] + L-carnitine [cytosol] <=> arachidonyl-carnitine [cytosol] + L-carnitine [endoplasmic reticulum]
   Genes: SLC22A5

94. HMR_2894, EC 2.3.1.7
   arachidonyl-carnitine + CoA <=> arachidonyl-CoA + L-carnitine  (endoplasmic reticulum)
   Genes: CRAT

95. HMR_2896
   L-carnitine [cytosol] + ocosatetraenoylcarnitine [endoplasmic reticulum] <=> L-carnitine [endoplasmic reticulum] + ocosatetraenoylcarnitine [cytosol]
   Genes: SLC22A5

96. HMR_2897, EC 2.3.1.7
   (7Z,10Z,13Z,16Z)-docosatetraenoyl-CoA + L-carnitine <=> CoA + ocosatetraenoylcarnitine  (endoplasmic reticulum)
   Genes: CRAT

97. HMR_2898
   (4Z,7Z,10Z,13Z,16Z)-docosapentaenoylcarnitine [cytosol] + L-carnitine [endoplasmic reticulum] <=> (4Z,7Z,10Z,13Z,16Z)-docosapentaenoylcarnitine [endoplasmic reticulum] + L-carnitine [cytosol]
   Genes: SLC22A5

98. HMR_2899, EC 2.3.1.7
   (4Z,7Z,10Z,13Z,16Z)-docosapentaenoyl-CoA + L-carnitine <=> (4Z,7Z,10Z,13Z,16Z)-docosapentaenoylcarnitine + CoA  (endoplasmic reticulum)
   Genes: CRAT

99. HMR_2900
   eicosadienoylcarnitine [endoplasmic reticulum] + L-carnitine [cytosol] <=> eicosadienoylcarnitine [cytosol] + L-carnitine [endoplasmic reticulum]
   Genes: SLC22A5

100. HMR_2901, EC 2.3.1.7
   (11Z,14Z)-eicosadienoyl-CoA + L-carnitine <=> CoA + eicosadienoylcarnitine  (endoplasmic reticulum)
   Genes: CRAT

101. HMR_2902
   (13Z,16Z)-docosadienoylcarnitine [cytosol] + L-carnitine [endoplasmic reticulum] <=> (13Z,16Z)-docosadienoylcarnitine [endoplasmic reticulum] + L-carnitine [cytosol]
   Genes: SLC22A5

102. HMR_2903, EC 2.3.1.7
   (13Z,16Z)-docosadienoyl-CoA + L-carnitine <=> (13Z,16Z)-docosadienoylcarnitine + CoA + H+  (endoplasmic reticulum)
   Genes: CRAT

103. HMR_2904
   10,13,16-docosatrienoylcarnitine [cytosol] + L-carnitine [endoplasmic reticulum] <=> 10,13,16-docosatrienoylcarnitine [endoplasmic reticulum] + L-carnitine [cytosol]
   Genes: SLC22A5

104. HMR_2905, EC 2.3.1.7
   10,13,16-docosatrienoyl-CoA + L-carnitine <=> 10,13,16-docosatrienoylcarnitine + CoA  (endoplasmic reticulum)
   Genes: CRAT

105. HMR_2906, EC 2.3.1.21
   CoA + tricosanoylcarnitine <=> L-carnitine + tricosanoyl-CoA  (cytosol)
   Genes: CPT1A or CPT1C or CPT1B

106. HMR_2907
   L-carnitine [cytosol] + tricosanoylcarnitine [endoplasmic reticulum] <=> L-carnitine [endoplasmic reticulum] + tricosanoylcarnitine [cytosol]
   Genes: SLC22A5

107. HMR_2908, EC 2.3.1.7
   CoA + tricosanoylcarnitine <=> L-carnitine + tricosanoyl-CoA  (endoplasmic reticulum)
   Genes: CRAT

108. HMR_2910
   L-carnitine [cytosol] + tetracosanoylcarnitine [endoplasmic reticulum] <=> L-carnitine [endoplasmic reticulum] + tetracosanoylcarnitine [cytosol]
   Genes: SLC22A5

109. HMR_2911, EC 2.3.1.7
   CoA + tetracosanoylcarnitine <=> L-carnitine + tetracosanoyl-CoA  (endoplasmic reticulum)
   Genes: CRAT

110. HMR_2913
   (15Z)-tetracosenoylcarnitine [cytosol] + L-carnitine [endoplasmic reticulum] <=> (15Z)-tetracosenoylcarnitine [endoplasmic reticulum] + L-carnitine [cytosol]
   Genes: SLC22A5

111. HMR_2914, EC 2.3.1.7
   (15Z)-tetracosenoyl-CoA + L-carnitine <=> (15Z)-tetracosenoylcarnitine + CoA  (endoplasmic reticulum)
   Genes: CRAT

112. HMR_2909, EC 2.3.1.21
   CoA + tetracosanoylcarnitine <=> L-carnitine + tetracosanoyl-CoA  (cytosol)
   Genes: CPT1A or CPT1C or CPT1B

113. HMR_2912, EC 2.3.1.21
   (15Z)-tetracosenoyl-CoA + L-carnitine <=> (15Z)-tetracosenoylcarnitine + CoA  (cytosol)
   Genes: CPT1A or CPT1C or CPT1B

114. HMR_2915, EC 2.3.1.21
   CoA + hexacosanoylcarnitine <=> hexacosanoyl-CoA + L-carnitine  (cytosol)
   Genes: CPT1A or CPT1C or CPT1B

115. HMR_2916
   hexacosanoylcarnitine [endoplasmic reticulum] + L-carnitine [cytosol] <=> hexacosanoylcarnitine [cytosol] + L-carnitine [endoplasmic reticulum]
   Genes: SLC22A5

116. HMR_2917, EC 2.3.1.7
   CoA + hexacosanoylcarnitine <=> hexacosanoyl-CoA + L-carnitine  (endoplasmic reticulum)
   Genes: CRAT

117. HMR_2919
   hexacosenoylcarnitine [endoplasmic reticulum] + L-carnitine [cytosol] <=> hexacosenoylcarnitine [cytosol] + L-carnitine [endoplasmic reticulum]
   Genes: SLC22A5

118. HMR_2918, EC 2.3.1.21
   CoA + hexacosenoylcarnitine <=> hexacosenoyl-CoA + L-carnitine  (cytosol)
   Genes: CPT1A or CPT1C or CPT1B

119. HMR_2921, EC 2.3.1.21
   (9Z,12Z,15Z,18Z,21Z)-tetracosapentaenoyl-CoA + L-carnitine <=> (9Z,12Z,15Z,18Z,21Z)-tetracosapentaenoylcarnitine + CoA  (cytosol)
   Genes: CPT1A or CPT1C or CPT1B

120. HMR_2922
   (9Z,12Z,15Z,18Z,21Z)-tetracosapentaenoylcarnitine [cytosol] + L-carnitine [endoplasmic reticulum] <=> (9Z,12Z,15Z,18Z,21Z)-tetracosapentaenoylcarnitine [endoplasmic reticulum] + L-carnitine [cytosol]
   Genes: SLC22A5

121. HMR_2923, EC 2.3.1.7
   (9Z,12Z,15Z,18Z,21Z)-tetracosapentaenoyl-CoA + L-carnitine <=> (9Z,12Z,15Z,18Z,21Z)-tetracosapentaenoylcarnitine + CoA  (endoplasmic reticulum)
   Genes: CRAT

122. HMR_2924, EC 2.3.1.21
   (9Z,12Z,15Z,18Z)-tetracosatetraenoyl-CoA + L-carnitine <=> (9Z,12Z,15Z,18Z)-tetracosatetraenoylcarnitine + CoA  (cytosol)
   Genes: CPT1A or CPT1C or CPT1B

123. HMR_2925
   (9Z,12Z,15Z,18Z)-tetracosatetraenoylcarnitine [cytosol] + L-carnitine [endoplasmic reticulum] <=> (9Z,12Z,15Z,18Z)-tetracosatetraenoylcarnitine [endoplasmic reticulum] + L-carnitine [cytosol]
   Genes: SLC22A5

124. HMR_2926, EC 2.3.1.7
   (9Z,12Z,15Z,18Z)-tetracosatetraenoyl-CoA + L-carnitine <=> (9Z,12Z,15Z,18Z)-tetracosatetraenoylcarnitine + CoA  (endoplasmic reticulum)
   Genes: CRAT

125. HMR_2927, EC 2.3.1.21
   (6Z,9Z,12Z,15Z,18Z)-tetracosapentaenoyl-CoA + L-carnitine <=> (6Z,9Z,12Z,15Z,18Z)-tetracosapentaenoylcarnitine + CoA  (cytosol)
   Genes: CPT1A or CPT1C or CPT1B

126. HMR_2928
   (6Z,9Z,12Z,15Z,18Z)-tetracosapentaenoylcarnitine [cytosol] + L-carnitine [endoplasmic reticulum] <=> (6Z,9Z,12Z,15Z,18Z)-tetracosapentaenoylcarnitine [endoplasmic reticulum] + L-carnitine [cytosol]
   Genes: SLC22A5

127. HMR_2929, EC 2.3.1.7
   (6Z,9Z,12Z,15Z,18Z)-tetracosapentaenoyl-CoA + L-carnitine <=> (6Z,9Z,12Z,15Z,18Z)-tetracosapentaenoylcarnitine + CoA  (endoplasmic reticulum)
   Genes: CRAT

128. HMR_2930, EC 2.3.1.21
   (6Z,9Z,12Z,15Z,18Z,21Z)-tetracosahexaenoyl-CoA + L-carnitine <=> (6Z,9Z,12Z,15Z,18Z,21Z)-tetracosahexaenoylcarnitine + CoA  (cytosol)
   Genes: CPT1A or CPT1C or CPT1B

129. HMR_2931
   (6Z,9Z,12Z,15Z,18Z,21Z)-tetracosahexaenoylcarnitine [cytosol] + L-carnitine [endoplasmic reticulum] <=> (6Z,9Z,12Z,15Z,18Z,21Z)-tetracosahexaenoylcarnitine [endoplasmic reticulum] + L-carnitine [cytosol]
   Genes: SLC22A5

130. HMR_2932, EC 2.3.1.7
   (6Z,9Z,12Z,15Z,18Z,21Z)-tetracosahexaenoyl-CoA + L-carnitine <=> (6Z,9Z,12Z,15Z,18Z,21Z)-tetracosahexaenoylcarnitine + CoA  (endoplasmic reticulum)
   Genes: CRAT

131. HMR_2920, EC 2.3.1.7
   CoA + hexacosenoylcarnitine <=> hexacosenoyl-CoA + L-carnitine  (endoplasmic reticulum)
   Genes: CRAT

Subsystem: Carnitine shuttle (endoplasmic reticular)